CLIB215 (cdanielmachado/yeast_36_strains): Cell Envelope Biosynthesis
Organism: Saccharomyces cerevisiae S288C
9 reactions and 9 genes.
The model file names no subsystems; reactions are grouped by the subsystem or pathway that their identifiers have in BiGG, VMH, KEGG or MetaCyc, so a group may be only a fragment of its pathway.

1. Fatty-acyl-ACP hydrolase, EC 3.1.2.21
   Dodecanoyl-ACP (n-C12:0ACP) + H2O <-> Acyl carrier protein + Dodecanoate (n-C12:0) + H+  (cytosol)
   Genes: FAS1 [YKL182W] and FAS2 [YPL231W]

2. Fatty-acyl-ACP hydrolase, EC 3.1.2.14
   H2O + Myristoyl-ACP (n-C14:0ACP) <-> Acyl carrier protein + H+ + Tetradecanoate (n-C14:0)  (cytosol)
   Genes: FAS1 [YKL182W] and FAS2 [YPL231W]

3. Fatty-acyl-ACP hydrolase, EC 3.1.2.14
   H2O + Cis-tetradec-7-enoyl-[acyl-carrier protein] (n-C14:1) <-> Acyl carrier protein + H+ + Tetradecenoate (n-C14:1)  (cytosol)
   Genes: FAS1 [YKL182W] and FAS2 [YPL231W]

4. Fatty-acyl-ACP hydrolase, EC 3.1.2.14
   H2O + Palmitoyl-ACP (n-C16:0ACP) <-> Acyl carrier protein + H+ + Hexadecanoate (n-C16:0)  (cytosol)
   Genes: FAS1 [YKL182W] and FAS2 [YPL231W]

5. Fatty-acyl-ACP hydrolase, EC 3.1.2.14
   H2O + Cis-hexadec-9-enoyl-[acyl-carrier protein] (n-C16:1) <-> Acyl carrier protein + H+ + Hexadecenoate (n-C16:1)  (cytosol)
   Genes: FAS1 [YKL182W] and FAS2 [YPL231W]

6. UTP-glucose-1-phosphate uridylyltransferase (irreversible), EC 2.7.7.64, 2.7.7.9
   D-Glucose 1-phosphate + H+ + UTP <-> Diphosphate + UDPglucose  (cytosol)
   Genes: UGP1 [YKL035W] or YHL012W

7. Glutamine-fructose-6-phosphate transaminase, EC 2.6.1.16
   D-Fructose 6-phosphate + L-Glutamine -> D-Glucosamine 6-phosphate + L-Glutamate  (cytosol)
   Genes: GFA1 [YKL104C] or YMR085W or YMR084W

8. Phosphoglucosamine mutase, EC 5.4.2.10
   D-Glucosamine 1-phosphate <-> D-Glucosamine 6-phosphate  (cytosol)
   Genes: PCM1 [YEL058W]

9. Myo-inositol 1-phosphatase, EC 3.1.3.25
   H2O + 1D-myo-Inositol 1-phosphate -> Myo-Inositol + Phosphate  (cytosol)
   Genes: INM1 [YHR046C]